1101 (emmaatlls/git_repository_emma): Other Amino Acid Metabolism
Organism: an organism or community that the file does not name
5 reactions and 10 genes.
The model file names no subsystems; reactions are grouped by the subsystem or pathway that their identifiers have in BiGG, VMH, KEGG or MetaCyc, so a group may be only a fragment of its pathway.

reaction | equation | compartment | EC | gene rule | PMID
AABTN: 4 acetamidobutyrate deacetylase | 4 Acetamidobutanoate + H2O => 4-Aminobutanoate + Acetate | cytosol | 3.5.1.63 | - | -
AMID4: Amidase | Acetamide + H2O => Acetate + Ammonium | cytosol | 3.5.1.4 | HAOEBK_00822 or HAOEBK_00877 or HAOEBK_01693 or HAOEBK_05330 or HAOEBK_06219 | -
CHOLD: Choline dehydrogenase | Choline + NAD+ => Betaine aldehyde + H+ + NADH | cytosol | 1.1.1.1 | HAOEBK_00224 or HAOEBK_01837 or HAOEBK_02992 or HAOEBK_04513 | -
GTMLT: G glutamyltransferase | L-Alanine + Reduced glutathione => Cys Gly + 5 L Glutamyl L alanine | cytosol | 2.3.2.2 | HAOEBK_00942 | -
NH4OHDs: NH4OH dissociation | H+ + Ammonium hydroxide <=> H2O + Ammonium | cytosol | - | - | -